Monoterpenoid biosynthesis in Enterococcus sp. FDAARGOS_553
Subsystem of 2420313.3 (emmamglass/PATHGENN), a genome-scale metabolic model of Enterococcus sp. FDAARGOS_553. It holds 3 reactions and 1 gene.
The model file names no subsystems; reactions are grouped by the subsystem or pathway that their identifiers have in BiGG, VMH, KEGG or MetaCyc, so a group may be only a fragment of its pathway.

reaction | equation | compartment | EC | gene rule | PMID
rxn01786_c: (-)-Limonene,NADPH:oxygen oxidoreductase (6-hydroxylating) | NADPH + O2 + H+ + Limonene => (-)-trans-Carveol + H2O + NADP | cytosol | 1.14.13.48 | ag:AAC25032 | -
rxn19263_c: Carveol Dehydrogenase | NADP + (-)-trans-Carveol <=> Carvol + NADPH + H+ | cytosol | 1.1.1.243 | ag:AAC25032 | -
rxn01788_c: (-)-Limonene,NADPH:oxygen oxidoreductase (7-hydroxylating) | NADPH + O2 + H+ + Limonene => Perillyl alcohol + H2O + NADP | cytosol | 1.14.13.49 | ag:AAC25032 | -